# Metabolic pathways - Pteropus alecto (black flying fox) (part 10 of 14)
KEGG pathway pale01100
Organism: Pteropus alecto (black flying fox) (Eukaryotes > Animals > Mammals > Chiroptera)
The steps and any description are KEGG's general ones. This genome's genes are matched to them by orthology.

[Further reactions]
- Estrone <=> Estradiol-17beta. Estradiol-17beta + NADP+ <=> Estrone + NADPH + H+ (R02353, EC 1.1.1.51, 1.1.1.62). Catalysed by 17beta-estradiol 17-dehydrogenase: HSD17B1; aldo-keto reductase family 1 member C3: 102889546; 17beta-estradiol 17-dehydrogenase / very-long-chain 3-oxoacyl-CoA reductase: HSD17B12; 17beta-estradiol 17-dehydrogenase / 3alpha(17beta)-hydroxysteroid dehydrogenase (NAD+): HSD17B2; 17beta-estradiol 17-dehydrogenase / all-trans-retinol dehydrogenase (NAD+) / 3alpha(17beta)-hydroxysteroid dehydrogenase (NAD+): HSD17B6; 17beta-estradiol 17-dehydrogenase / 3alpha(17beta)-hydroxysteroid dehydrogenase (NAD+) / 3-oxoacyl-[acyl-carrier protein] reductase alpha subunit: HSD17B8; 17beta-estradiol 17-dehydrogenase / 3beta-hydroxysteroid 3-dehydrogenase: HSD17B7.
- Thymine <=> Thymidine. Thymidine + Orthophosphate <=> Thymine + 2-Deoxy-D-ribose 1-phosphate (R01570, EC 2.4.2.4). Catalysed by thymidine phosphorylase: TYMP (102880526).
- Thymidine <=> dTMP. ATP + Thymidine <=> ADP + dTMP (R01567, EC 2.7.1.21). Catalysed by thymidine kinase: TK1 (102888329), TK2 (102889977).
- dTMP <=> dTDP. dTDP + H2O <=> dTMP + Orthophosphate (R02092, EC 3.6.1.5). Catalysed by apyrase: ENTPD3, ENTPD1, ENTPD8.
- dTDP <=> dTTP. dTTP + H2O <=> dTDP + Orthophosphate (R02095, EC 3.6.1.5). Catalysed by apyrase: ENTPD3, ENTPD1, ENTPD8.
- dTTP <=> dTMP. dTTP + H2O <=> dTMP + Diphosphate (R11323, EC 3.6.1.9, 3.6.1.-). Catalysed by ectonucleotide pyrophosphatase/phosphodiesterase family member 1/3: ENPP1, ENPP3; putative bifunctional nucleoside triphosphate pyrophosphatase / methyltransferase: ASMTL.
- Thymidine <=> dTMP. dTMP + H2O <=> Thymidine + Orthophosphate (R01569, EC 3.1.3.5, 3.1.3.89). Catalysed by 5'-nucleotidase: NT5C1B, NT5C, NT5C2, NT5M, NT5C1A; 5'-deoxynucleotidase: HDDC2; 5'-nucleotidase: NT5E.
- iGb3-Cer + UDP-N-acetyl-D-galactosamine <=> iGb4-Cer. UDP-N-acetyl-D-galactosamine + iGb3-Cer <=> UDP + iGb4-Cer (R11321, EC 2.4.1.79). Catalysed by galactosylgalactosylglucosylceramide beta-D-acetylgalactosaminyltransferase: B3GALNT1.
- iGb4-Cer + UDP-N-acetyl-D-galactosamine <=> (Gal)2 (GalNAc)2 (Glc)1 (Cer)1. UDP-N-acetyl-D-galactosamine + iGb4-Cer <=> UDP + G02977 (R11322, EC 2.4.1.88). Catalysed by globoside alpha-N-acetylgalactosaminyltransferase: GBGT1 (102880609).
- Thomsen-Friedenreich antigen <=> Sialyl T antigen. CMP-N-acetylneuraminate + Thomsen-Friedenreich antigen <=> CMP + Sialyl T antigen (R05913, EC 2.4.3.4). Catalysed by beta-galactoside alpha-2,3-sialyltransferase (sialyltransferase 4A): ST3GAL1 (102898997); beta-galactoside alpha-2,3-sialyltransferase (sialyltransferase 4B): ST3GAL2 (102895580).
- Sialyl T antigen <=> (Gal)1 (GalNAc)1 (Neu5Ac)2 (Ser/Thr)1. CMP-N-acetylneuraminate + Sialyl T antigen <=> CMP + G00027 (R05914, EC 2.4.3.3, 2.4.3.7). Catalysed by N-acetylgalactosaminide alpha-2,6-sialyltransferase (sialyltransferase 7C): ST6GALNAC3 (102894086); N-acetylgalactosaminide alpha-2,6-sialyltransferase (sialyltransferase 7D): ST6GALNAC4 (102881827); alpha-N-acetylgalactosaminide alpha-2,6-sialyltransferase (sialyltransferase 7A): ST6GALNAC1 (102898342); alpha-N-acetylgalactosaminide alpha-2,6-sialyltransferase (sialyltransferase 7B): ST6GALNAC2 (102898585).
- (GalNAc)1 (GlcNAc)1 (Ser/Thr)1 <=> (Gal)1 (GalNAc)1 (GlcNAc)1 (Ser/Thr)1. UDP-D-galactose + G00031 <=> UDP + G00032 (R07628, EC 2.4.1.-). Catalysed by beta-1,4-galactosyltransferase 5: B4GALT5.
- Biotin <=> Biotinyl-5'-AMP. ATP + Biotin <=> Diphosphate + Biotinyl-5'-AMP (R01074, EC 6.3.4.10, 6.3.4.11, 6.3.4.15, 6.3.4.9). Catalysed by biotin---protein ligase: HLCS (102889335).
- Biotinyl-5'-AMP <=> Holo-[carboxylase]. Biotinyl-5'-AMP + Apo-[carboxylase] <=> AMP + Holo-[carboxylase] (R05145, EC 6.3.4.10, 6.3.4.11, 6.3.4.15, 6.3.4.9). Catalysed by biotin---protein ligase: HLCS.
- HCO3- <=> CO2. HCO3- + H+ <=> CO2 + H2O (R10092, EC 4.2.1.1). Catalysed by carbonic anhydrase: CA14 (102880960), CA5A (102883803), CA8 (102884455), CA12 (102886267), CA5B (102887498), CA9 (102888014), CA6 (102890974), CA7 (102891450), 102895456, CA3 (102895712); carbonic anhydrase 2: CA2 (102895979); carbonic anhydrase 4: CA4 (102893053).
- Starch <=> alpha-D-Glucose. Starch + H2O <=> D-Glucose + Starch (R01790, EC 3.2.1.3). Catalysed by maltase-glucoamylase: 102878555, 102897997.
- Starch <=> Dextrin. Starch <=> Dextrin + Maltose (R02112, EC 3.2.1.1). Catalysed by alpha-amylase: 102885857.
- Maltodextrin <=> Maltose. Maltodextrin + H2O <=> Maltose (R11262, EC 3.2.1.1). Catalysed by alpha-amylase: 102885857.
- Maltose <=> D-Glucose. Maltose + H2O <=> 2 D-Glucose (R00028, EC 3.2.1.20). Catalysed by maltase-glucoamylase: 102878555, 102897997; lysosomal alpha-glucosidase: GAA; neutral alpha-glucosidase C: GANC.
- S-Adenosyl-L-homocysteine <=> S-Adenosyl-L-methionine. S-Adenosyl-L-methionine + Glycine <=> S-Adenosyl-L-homocysteine + Sarcosine (R00367, EC 2.1.1.20). Catalysed by glycine N-methyltransferase: GNMT (102898977).
- 6-Pyruvoyltetrahydropterin <=> 6-Lactoyl-5,6,7,8-tetrahydropterin. 6-Lactoyl-5,6,7,8-tetrahydropterin + NADP+ <=> 6-Pyruvoyltetrahydropterin + NADPH + H+ (R04285, EC 1.1.1.184, 1.1.1.21). Catalysed by aldehyde reductase: AKR1B1; carbonyl reductase 1: 102891228.
- 6-Lactoyl-5,6,7,8-tetrahydropterin <=> Tetrahydrobiopterin. Tetrahydrobiopterin + NADP+ <=> 6-Lactoyl-5,6,7,8-tetrahydropterin + NADPH + H+ (R01813, EC 1.1.1.153). Catalysed by sepiapterin reductase: SPR.
- Tetrahydrobiopterin <=> Dihydrobiopterin. Dihydrobiopterin + NADH + H+ <=> Tetrahydrobiopterin + NAD+ (R01793, EC 1.5.1.34). Catalysed by dihydropteridine reductase: QDPR (102889262).
- 7,8-Dihydrobiopterin <=> Sepiapterin. 7,8-Dihydrobiopterin + NADP+ <=> Sepiapterin + NADPH + H+ (R02975, EC 1.1.1.153, 1.1.1.184). Catalysed by sepiapterin reductase: SPR; carbonyl reductase 1: 102891228.
- Tetrahydrobiopterin <=> Dihydrobiopterin. Dihydrobiopterin + NADPH + H+ <=> Tetrahydrobiopterin + NADP+ (R01794, EC 1.5.1.34). Catalysed by dihydropteridine reductase: QDPR.
- Tetrahydrobiopterin <=> 4a-Hydroxytetrahydrobiopterin. L-Phenylalanine + Tetrahydrobiopterin + Oxygen <=> L-Tyrosine + 4a-Hydroxytetrahydrobiopterin (R07211, EC 1.14.16.1). Catalysed by phenylalanine-4-hydroxylase: PAH.
- 4a-Hydroxytetrahydrobiopterin <=> Dihydrobiopterin. 4a-Hydroxytetrahydrobiopterin <=> Dihydrobiopterin + H2O (R04734, EC 4.2.1.96). Catalysed by 4a-hydroxytetrahydrobiopterin dehydratase: PCBD2 (102881330), PCBD1 (102889739).
- Tetrahydrobiopterin <=> 4a-Hydroxytetrahydrobiopterin. L-Tryptophan + Tetrahydrobiopterin + Oxygen <=> 5-Hydroxy-L-tryptophan + 4a-Hydroxytetrahydrobiopterin (R07213, EC 1.14.16.4). Catalysed by tryptophan 5-monooxygenase: TPH1, TPH2.
- Tetrahydrobiopterin <=> 6-(1'-Hydroxy-2'-oxopropyl)-tetrahydropterin. Tetrahydrobiopterin + NADP+ <=> 6-(1'-Hydroxy-2'-oxopropyl)-tetrahydropterin + NADPH + H+ (R11764, EC 1.1.1.21). Catalysed by aldehyde reductase: AKR1B1.
- 6-(1'-Hydroxy-2'-oxopropyl)-tetrahydropterin <=> 6-Pyruvoyltetrahydropterin. 6-(1'-Hydroxy-2'-oxopropyl)-tetrahydropterin + NADP+ <=> 6-Pyruvoyltetrahydropterin + NADPH + H+ (R11763, EC 1.1.1.153, 1.1.1.213). Catalysed by sepiapterin reductase: SPR; aldo-keto reductase family 1 member C3: 102889546.
- Tetrahydrobiopterin <=> 7,8-Dihydrobiopterin. Tetrahydrobiopterin + NADP+ <=> 7,8-Dihydrobiopterin + NADPH + H+ (R11765, EC 1.5.1.3). Catalysed by dihydrofolate reductase: DHFR.
- Naringenin <=> Naringenin 7-O-beta-D-glucoside. Naringenin 7-O-beta-D-glucoside + H2O <=> Naringenin + beta-D-Glucose (R13081, EC 3.2.1.21). Catalysed by beta-glucosidase: 102879857.
- N-Acetylneuraminate <=> N-Acetyl-D-mannosamine. N-Acetylneuraminate <=> N-Acetyl-D-mannosamine + Pyruvate (R01811, EC 4.1.3.3). Catalysed by N-acetylneuraminate lyase: NPL (102892990).
- Tyramine <=> 4-Hydroxyphenylacetaldehyde. Tyramine + H2O + Oxygen <=> 4-Hydroxyphenylacetaldehyde + Ammonia + Hydrogen peroxide (R02382, EC 1.4.3.21, 1.4.3.4). Catalysed by monoamine oxidase: MAOA, MAOB; primary-amine oxidase: 102897640, 102898390, AOC2.
- Very-long-chain acyl-CoA <=> Very-long-chain trans-2,3-dehydroacyl-CoA. Very-long-chain acyl-CoA + NADP+ <=> Very-long-chain trans-2,3-dehydroacyl-CoA + NADPH + H+ (R10828, EC 1.3.1.93). Catalysed by very-long-chain enoyl-CoA reductase: TECR (102887858).
- 1,3-Diaminopropane <=> 3-Aminopropanal. 1,3-Diaminopropane + Oxygen + H2O <=> 3-Aminopropanal + Ammonia + Hydrogen peroxide (R03139, EC 1.4.3.21). Catalysed by primary-amine oxidase: 102897640, 102898390, AOC2.
- (S)-4-Hydroxymandelonitrile <=> Dhurrin. Dhurrin + H2O <=> (S)-4-Hydroxymandelonitrile + beta-D-Glucose (R10035, EC 3.2.1.21). Catalysed by beta-glucosidase: 102879857.
- Sphinganine <=> Sphinganine 1-phosphate. ATP + Sphinganine <=> ADP + Sphinganine 1-phosphate (R02976, EC 2.7.1.91). Catalysed by sphingosine kinase: SPHK2, SPHK1.
- Sphinganine 1-phosphate <=> Ethanolamine phosphate. Sphinganine 1-phosphate <=> Ethanolamine phosphate + Hexadecanal (R02464, EC 4.1.2.27). Catalysed by sphinganine-1-phosphate aldolase: SGPL1.
- Ethanolamine phosphate <=> Acetaldehyde. Ethanolamine phosphate + H2O <=> Acetaldehyde + Ammonia + Orthophosphate (R00748, EC 4.2.3.2). Catalysed by ethanolamine-phosphate phospho-lyase: ETNPPL (102889096).
- Sphinganine <=> Dihydroceramide. Dihydroceramide + H2O <=> Fatty acid + Sphinganine (R06518, EC 3.5.1.23). Catalysed by dihydroceramidase: ACER3 (102879317); acid ceramidase: ASAH1; neutral ceramidase: ASAH2.
- Sphinganine <=> Sphinganine 1-phosphate. Sphinganine 1-phosphate + H2O <=> Sphinganine + Orthophosphate (R06520, EC 3.1.3.4). Catalysed by phospholipid phosphatase: PLPP1, PLPP3, PLPP2; sphingosine-1-phosphate phosphatase 1: SGPP1 (102878079); sphingosine-1-phosphate phosphotase 2: SGPP2 (102894969).
- Phytosphingosine <=> Phytoceramide. Phytoceramide + H2O <=> Fatty acid + Phytosphingosine (R06528, EC 3.5.1.23). Catalysed by acid ceramidase: ASAH1; neutral ceramidase: ASAH2.
- N-Acylsphingosine <=> Ceramide 1-phosphate. ATP + N-Acylsphingosine <=> ADP + Ceramide 1-phosphate (R01495, EC 2.7.1.138). Catalysed by ceramide kinase: CERK (102891072).
- N-Acylsphingosine <=> Sphingosine. Acyl-CoA + Sphingosine <=> CoA + N-Acylsphingosine (R01496, EC 2.3.1.291, 2.3.1.297, 2.3.1.298, 2.3.1.299). Catalysed by sphingoid base N-stearoyltransferase: CERS1; sphingoid base N-palmitoyltransferase: CERS5, CERS6; very-long-chain ceramide synthase: CERS2, CERS4; very-long-chain ceramide synthase / ultra-long-chain ceramide synthase: CERS3.
- Sphingosine <=> Psychosine. UDP-alpha-D-galactose + Sphingosine <=> UDP + Psychosine (R01928, EC 2.4.1.47). Catalysed by ceramide galactosyltransferase: UGT8.
- Sphingosine <=> Sphingosine 1-phosphate. Sphingosine 1-phosphate + H2O <=> Sphingosine + Orthophosphate (R06521, EC 3.1.3.4). Catalysed by phospholipid phosphatase: PLPP1, PLPP3, PLPP2; sphingosine-1-phosphate phosphatase 1: SGPP1; sphingosine-1-phosphate phosphotase 2: SGPP2.
- Sphingosine <=> Psychosine. Psychosine + H2O <=> D-Galactose + Sphingosine (R13179, EC 3.2.1.46). Catalysed by galactosylceramidase: GALC (102880991).
- N-Acylsphingosine <=> Glucosylceramide. Glucosylceramide + H2O <=> D-Glucose + N-Acylsphingosine (R01498, EC 3.2.1.45). Catalysed by glucosylceramidase: GBA1 (102889772); non-lysosomal glucosylceramidase: GBA2 (102887684).
- N-Acylsphingosine <=> Sphingomyelin. Sphingomyelin + H2O <=> N-Acylsphingosine + Choline phosphate (R02541, EC 3.1.4.12). Catalysed by sphingomyelin phosphodiesterase: SMPD1 (102889583); sphingomyelin phosphodiesterase 2: SMPD2 (102891823); sphingomyelin phosphodiesterase 3: SMPD3 (102884990); sphingomyelin phosphodiesterase 4: SMPD4 (102895575); ectonucleotide pyrophosphatase/phosphodiesterase family member 7: ENPP7 (102895085).
- N-Acylsphingosine <=> Galactosylceramide. Galactosylceramide + H2O <=> D-Galactose + N-Acylsphingosine (R03617, EC 3.2.1.46). Catalysed by galactosylceramidase: GALC.
- Galactosylceramide <=> GM4. Galactosylceramide + N-Acetylneuraminate <=> GM4 + H2O (R04018, EC 3.2.1.18). Catalysed by sialidase-1: NEU1 (102879623); sialidase-2/3/4: NEU3 (102882540), NEU2 (102882780), NEU4 (102887665).
- Galactosylceramide <=> Sulfatide. Sulfatide + H2O <=> Galactosylceramide + Sulfate (R04856, EC 3.1.6.8). Catalysed by arylsulfatase A: ARSA (102886844).
- N-Acylsphingosine <=> Ceramide 1-phosphate. Ceramide 1-phosphate + H2O <=> N-Acylsphingosine + Orthophosphate (R06522, EC 3.1.3.4). Catalysed by phospholipid phosphatase: PLPP1, PLPP3, PLPP2; sphingosine-1-phosphate phosphatase 1: SGPP1; sphingosine-1-phosphate phosphotase 2: SGPP2.
- N-Acylsphingosine <=> Sphingomyelin. N-Acylsphingosine + Phosphatidylcholine <=> Sphingomyelin + 1,2-Diacyl-sn-glycerol (R08969, EC 2.7.8.27). Catalysed by sphingomyelin synthase / ceramide phosphoethanolamine synthase / phosphatidylethanolamine phospholipase C: SGMS1 (102883450), SGMS2 (102886439).
- S-(Hydroxymethyl)glutathione <=> S-Formylglutathione. S-(Hydroxymethyl)glutathione + NAD+ <=> S-Formylglutathione + NADH + H+ (R06983, EC 1.1.1.284). Catalysed by S-(hydroxymethyl)glutathione dehydrogenase / alcohol dehydrogenase: ADH5.
- S-Formylglutathione <=> Formate. S-Formylglutathione + H2O <=> Formate + Glutathione (R00527, EC 3.1.2.12). Catalysed by S-formylglutathione hydrolase: ESD (102890981).
- (GlcNAc)2 (Man)5 (Asn)1 <=> (GlcNAc)3 (Man)5 (Asn)1. UDP-N-acetyl-D-glucosamine + G00012 <=> UDP + G00013 (R05983, EC 2.4.1.101). Catalysed by alpha-1,3-mannosyl-glycoprotein beta-1,2-N-acetylglucosaminyltransferase: MGAT1 (102889186).
- (GalNAc)2 (GlcA)1 (S)2 <=> DWA-2. G12336 + H2O <=> DWA-2 + N-Acetylgalactosamine 4-sulfate (R07825, EC 3.2.1.35). Catalysed by hyaluronoglucosaminidase: HYAL3, HYAL1, HYAL2, SPAM1, HYAL4.
- Molybdoenzyme molybdenum cofactor <=> Thio-molybdenum cofactor. Molybdoenzyme molybdenum cofactor + L-Cysteine + Reduced acceptor + H+ <=> Thio-molybdenum cofactor + L-Alanine + H2O + Acceptor (R11583, EC 2.8.1.9). Catalysed by molybdenum cofactor sulfurtransferase: MOCOS (102880788).
- Dopamine <=> 3,4-Dihydroxyphenylacetaldehyde. Dopamine + H2O + Oxygen <=> 3,4-Dihydroxyphenylacetaldehyde + Ammonia + Hydrogen peroxide (R04300, EC 1.4.3.21, 1.4.3.4). Catalysed by monoamine oxidase: MAOA, MAOB; primary-amine oxidase: 102897640, 102898390, AOC2.
- Dopamine <=> 3-Methoxytyramine. S-Adenosyl-L-methionine + Dopamine <=> S-Adenosyl-L-homocysteine + 3-Methoxytyramine (R04301, EC 2.1.1.6). Catalysed by catechol O-methyltransferase: 102891398.
- 3-Methoxytyramine <=> 3-Methoxy-4-hydroxyphenylacetaldehyde. 3-Methoxytyramine + H2O + Oxygen <=> 3-Methoxy-4-hydroxyphenylacetaldehyde + Hydrogen peroxide + Ammonia (R04890, EC 1.4.3.4). Catalysed by monoamine oxidase: MAOA, MAOB.
- 3-Methoxy-4-hydroxyphenylacetaldehyde <=> Homovanillate. 3-Methoxy-4-hydroxyphenylacetaldehyde + NAD+ + H2O <=> Homovanillate + NADH + H+ (R04888, EC 1.2.1.5). Catalysed by aldehyde dehydrogenase (NAD(P)+): ALDH3B2, ALDH3A1, ALDH3B1.
- Homovanillate <=> 3,4-Dihydroxyphenylacetate. S-Adenosyl-L-methionine + 3,4-Dihydroxyphenylacetate <=> S-Adenosyl-L-homocysteine + Homovanillate (R03304, EC 2.1.1.6). Catalysed by catechol O-methyltransferase: 102891398.
- 3-Methoxy-4-hydroxyphenylacetaldehyde <=> Homovanillate. 3-Methoxy-4-hydroxyphenylacetaldehyde + NADP+ + H2O <=> Homovanillate + NADPH + H+ (R04889, EC 1.2.1.5). Catalysed by aldehyde dehydrogenase (NAD(P)+): ALDH3B2, ALDH3A1, ALDH3B1.
- gamma-L-Glutamyl-L-cysteine <=> 5-Oxoproline + L-Cysteine (R02743, EC 4.3.2.9). Catalysed by gamma-glutamylcyclotransferase: GGCT (102887499).
- 5-Oxoproline <=> L-Glutamate. ATP + 5-Oxoproline + 2 H2O <=> ADP + Orthophosphate + L-Glutamate (R00251, EC 3.5.2.9). Catalysed by 5-oxoprolinase (ATP-hydrolysing): OPLAH (102886743).
- Propanoate <=> Propanoyl-CoA. ATP + Propanoate + CoA <=> AMP + Diphosphate + Propanoyl-CoA (R00925, EC 6.2.1.1, 6.2.1.17). Catalysed by acetyl-CoA synthetase: ACSS2, ACSS1; propionyl-CoA synthetase: ACSS3 (102878778).
- D-Tagatose 6-phosphate <=> D-Tagatose 1,6-bisphosphate. D-Tagatose 6-phosphate + ATP <=> D-Tagatose 1,6-bisphosphate + ADP (R03236, EC 2.7.1.11). Catalysed by 6-phosphofructokinase 1: PFKP, PFKM, PFKL.
- D-Tagatose 6-phosphate <=> D-Tagatose 1,6-bisphosphate. CTP + D-Tagatose 6-phosphate <=> CDP + D-Tagatose 1,6-bisphosphate (R03237, EC 2.7.1.11). Catalysed by 6-phosphofructokinase 1: PFKP, PFKM, PFKL.
- D-Tagatose 6-phosphate <=> D-Tagatose 1,6-bisphosphate. UTP + D-Tagatose 6-phosphate <=> UDP + D-Tagatose 1,6-bisphosphate (R03238, EC 2.7.1.11). Catalysed by 6-phosphofructokinase 1: PFKP, PFKM, PFKL.
- D-Tagatose 6-phosphate <=> D-Tagatose 1,6-bisphosphate. ITP + D-Tagatose 6-phosphate <=> IDP + D-Tagatose 1,6-bisphosphate (R03239, EC 2.7.1.11). Catalysed by 6-phosphofructokinase 1: PFKP, PFKM, PFKL.
- D-myo-Inositol 1,4,5-trisphosphate <=> 1D-myo-Inositol 1,4-bisphosphate. D-myo-Inositol 1,4,5-trisphosphate + H2O <=> 1D-myo-Inositol 1,4-bisphosphate + Orthophosphate (R03394, EC 3.1.3.56). Catalysed by inositol polyphosphate 5-phosphatase INPP5A: INPP5A; inositol polyphosphate 5-phosphatase INPP5J/K: INPP5K, INPP5J.
- 1D-myo-Inositol 1,4-bisphosphate <=> myo-Inositol 4-phosphate. 1D-myo-Inositol 1,4-bisphosphate + H2O <=> myo-Inositol 4-phosphate + Orthophosphate (R03393, EC 3.1.3.57). Catalysed by inositol polyphosphate 1-phosphatase: INPP1.
- myo-Inositol 4-phosphate <=> myo-Inositol. myo-Inositol 4-phosphate + H2O <=> myo-Inositol + Orthophosphate (R01186, EC 3.1.3.25). Catalysed by myo-inositol-1(or 4)-monophosphatase: IMPA1, IMPA2.
- D-myo-Inositol 1,4,5-trisphosphate <=> 1D-myo-Inositol 1,3,4,5-tetrakisphosphate. 1D-myo-Inositol 1,3,4,5-tetrakisphosphate + H2O <=> D-myo-Inositol 1,4,5-trisphosphate + Orthophosphate (R03434, EC 3.1.3.62). Catalysed by multiple inositol-polyphosphate phosphatase / 2,3-bisphosphoglycerate 3-phosphatase: MINPP1.
- 1D-myo-Inositol 1,3,4,5-tetrakisphosphate <=> 1D-myo-Inositol 1,3,4-trisphosphate. ATP + 1D-myo-Inositol 1,3,4-trisphosphate <=> ADP + 1D-myo-Inositol 1,3,4,5-tetrakisphosphate (R03428, EC 2.7.1.159). Catalysed by inositol-1,3,4-trisphosphate 5/6-kinase / inositol-tetrakisphosphate 1-kinase: ITPK1.
- D-myo-Inositol 1,4,5-trisphosphate <=> 1D-myo-Inositol 1,4,5,6-tetrakisphosphate. ATP + D-myo-Inositol 1,4,5-trisphosphate <=> ADP + 1D-myo-Inositol 1,4,5,6-tetrakisphosphate (R05800, EC 2.7.1.151). Catalysed by inositol-polyphosphate multikinase: IPMK.
- 1D-myo-Inositol 1,4,5,6-tetrakisphosphate <=> 1D-myo-Inositol 1,3,4,5,6-pentakisphosphate. ATP + 1D-myo-Inositol 1,4,5,6-tetrakisphosphate <=> ADP + 1D-myo-Inositol 1,3,4,5,6-pentakisphosphate (R05801, EC 2.7.1.151). Catalysed by inositol-polyphosphate multikinase: IPMK.
- Putrescine <=> 4-Aminobutyraldehyde. Putrescine + Oxygen + H2O <=> 4-Aminobutyraldehyde + Ammonia + Hydrogen peroxide (R01151, EC 1.4.3.22). Catalysed by diamine oxidase: AOC1.
- 4-Aminobutyraldehyde <=> 4-Aminobutanoate. 4-Aminobutyraldehyde + NADP+ + H2O <=> 4-Aminobutanoate + NADPH + H+ (R01986, EC 1.2.1.3). Catalysed by aldehyde dehydrogenase (NAD+): ALDH2, ALDH16A1, ALDH1B1, ALDH3A2; aldehyde dehydrogenase family 9 member A1: ALDH9A1; aldehyde dehydrogenase family 7 member A1: ALDH7A1.
- 4-Aminobutyraldehyde <=> 4-Aminobutanoate. 4-Aminobutyraldehyde + NAD+ + H2O <=> 4-Aminobutanoate + NADH + H+ (R02549, EC 1.2.1.3). Catalysed by aldehyde dehydrogenase (NAD+): ALDH2, ALDH16A1, ALDH1B1, ALDH3A2; aldehyde dehydrogenase family 9 member A1: ALDH9A1; aldehyde dehydrogenase family 7 member A1: ALDH7A1.
- N-Methylputrescine <=> 1-Methylpyrrolinium. N-Methylputrescine + Oxygen + H+ <=> 1-Methylpyrrolinium + Hydrogen peroxide + Ammonia (R04027, EC 1.4.3.21). Catalysed by primary-amine oxidase: 102897640, 102898390, AOC2.
- Putrescine <=> N-Acetylputrescine. Acetyl-CoA + Putrescine <=> CoA + N-Acetylputrescine (R01154, EC 2.3.1.57). Catalysed by diamine N-acetyltransferase: SAT2 (102889105), SAT1 (102898837).
- Spermidine <=> Spermine. S-Adenosylmethioninamine + Spermidine <=> 5'-Methylthioadenosine + Spermine (R02869, EC 2.5.1.22). Catalysed by spermine synthase: SMS (102896435).
- 5-Hydroxy-L-tryptophan <=> 5-Hydroxy-N-formylkynurenine. 5-Hydroxy-L-tryptophan + Oxygen <=> 5-Hydroxy-N-formylkynurenine (R02702, EC 1.13.11.52). Catalysed by indoleamine 2,3-dioxygenase: IDO2, IDO1.
- 5-Hydroxy-N-formylkynurenine <=> 5-Hydroxykynurenine. 5-Hydroxy-N-formylkynurenine + H2O <=> 5-Hydroxykynurenine + Formate (R04911, EC 3.5.1.9). Catalysed by arylformamidase: AFMID.
- L-Noradrenaline <=> 3,4-Dihydroxymandelaldehyde. L-Noradrenaline + H2O + Oxygen <=> 3,4-Dihydroxymandelaldehyde + Ammonia + Hydrogen peroxide (R02532, EC 1.4.3.4). Catalysed by monoamine oxidase: MAOA, MAOB.
- 3,4-Dihydroxymandelaldehyde <=> L-Adrenaline. L-Adrenaline + H2O + Oxygen <=> 3,4-Dihydroxymandelaldehyde + Methylamine + Hydrogen peroxide (R02919, EC 1.4.3.4). Catalysed by monoamine oxidase: MAOA, MAOB.
- L-Adrenaline <=> L-Metanephrine. S-Adenosyl-L-methionine + L-Adrenaline <=> S-Adenosyl-L-homocysteine + L-Metanephrine (R02920, EC 2.1.1.6). Catalysed by catechol O-methyltransferase: 102891398.
- L-Metanephrine <=> 3-Methoxy-4-hydroxyphenylglycolaldehyde. L-Metanephrine + H2O + Oxygen <=> 3-Methoxy-4-hydroxyphenylglycolaldehyde + Hydrogen peroxide + Methylamine (R04894, EC 1.4.3.4). Catalysed by monoamine oxidase: MAOA, MAOB.
- 3-Methoxy-4-hydroxyphenylglycolaldehyde <=> 3-Methoxy-4-hydroxymandelate. 3-Methoxy-4-hydroxyphenylglycolaldehyde + NAD+ + H2O <=> 3-Methoxy-4-hydroxymandelate + NADH + H+ (R04891, EC 1.2.1.5). Catalysed by aldehyde dehydrogenase (NAD(P)+): ALDH3B2, ALDH3A1, ALDH3B1.
- 3-Methoxy-4-hydroxyphenylglycolaldehyde <=> 3-Methoxy-4-hydroxymandelate. 3-Methoxy-4-hydroxyphenylglycolaldehyde + NADP+ + H2O <=> 3-Methoxy-4-hydroxymandelate + NADPH + H+ (R04892, EC 1.2.1.5). Catalysed by aldehyde dehydrogenase (NAD(P)+): ALDH3B2, ALDH3A1, ALDH3B1.
- 3,4-Dihydroxymandelaldehyde <=> 3,4-Dihydroxyphenylethyleneglycol. 3,4-Dihydroxyphenylethyleneglycol + NAD+ <=> 3,4-Dihydroxymandelaldehyde + NADH + H+ (R04880, EC 1.1.1.1). Catalysed by S-(hydroxymethyl)glutathione dehydrogenase / alcohol dehydrogenase: ADH5; alcohol dehydrogenase 4: ADH4.
- 3,4-Dihydroxyphenylethyleneglycol <=> 3-Methoxy-4-hydroxyphenylethyleneglycol. S-Adenosyl-L-methionine + 3,4-Dihydroxyphenylethyleneglycol <=> S-Adenosyl-L-homocysteine + 3-Methoxy-4-hydroxyphenylethyleneglycol (R04881, EC 2.1.1.6). Catalysed by catechol O-methyltransferase: 102891398.
- 3,4-Dihydroxymandelaldehyde <=> 3,4-Dihydroxymandelate. 3,4-Dihydroxymandelaldehyde + NAD+ + H2O <=> 3,4-Dihydroxymandelate + NADH + H+ (R04882, EC 1.2.1.5). Catalysed by aldehyde dehydrogenase (NAD(P)+): ALDH3B2, ALDH3A1, ALDH3B1.
- 3,4-Dihydroxymandelate <=> 3-Methoxy-4-hydroxymandelate. S-Adenosyl-L-methionine + 3,4-Dihydroxymandelate <=> S-Adenosyl-L-homocysteine + 3-Methoxy-4-hydroxymandelate (R04887, EC 2.1.1.6). Catalysed by catechol O-methyltransferase: 102891398.
- 3,4-Dihydroxymandelaldehyde <=> 3,4-Dihydroxymandelate. 3,4-Dihydroxymandelaldehyde + NADP+ + H2O <=> 3,4-Dihydroxymandelate + NADPH + H+ (R04883, EC 1.2.1.5). Catalysed by aldehyde dehydrogenase (NAD(P)+): ALDH3B2, ALDH3A1, ALDH3B1.
- L-Noradrenaline <=> L-Normetanephrine. S-Adenosyl-L-methionine + L-Noradrenaline <=> S-Adenosyl-L-homocysteine + L-Normetanephrine (R02534, EC 2.1.1.6). Catalysed by catechol O-methyltransferase: 102891398.
- L-Normetanephrine <=> 3-Methoxy-4-hydroxyphenylglycolaldehyde. L-Normetanephrine + H2O + Oxygen <=> 3-Methoxy-4-hydroxyphenylglycolaldehyde + Ammonia + Hydrogen peroxide (R04893, EC 1.4.3.4). Catalysed by monoamine oxidase: MAOA, MAOB.
- L-Glutamate 5-semialdehyde <=> L-Glutamate. L-Glutamate 5-semialdehyde + NAD+ + H2O <=> L-Glutamate + NADH + H+ (R00245, EC 1.2.1.88). Catalysed by 1-pyrroline-5-carboxylate dehydrogenase: ALDH4A1.
- 3'-Phosphoadenylyl sulfate <=> Adenylyl sulfate. 3'-Phosphoadenylyl sulfate + H2O <=> Adenylyl sulfate + Orthophosphate (R00508, EC 3.1.3.7). Catalysed by 3'(2'), 5'-bisphosphate nucleotidase: BPNT1 (102882070); Golgi-resident PAP phosphatase: BPNT2 (102884282).
- D-Galactose <=> Galactitol. D-Galactose + NADH + H+ <=> Galactitol + NAD+ (R01093, EC 1.1.1.21). Catalysed by aldehyde reductase: AKR1B1.
- D-Galactose <=> Galactitol. D-Galactose + NADPH + H+ <=> Galactitol + NADP+ (R01095, EC 1.1.1.21). Catalysed by aldehyde reductase: AKR1B1.
- UDP-alpha-D-galactose <=> Lactose. UDP-alpha-D-galactose + D-Glucose <=> UDP + Lactose (R00503, EC 2.4.1.22). Catalysed by alpha-lactalbumin: LALBA (102892277); beta-1,4-galactosyltransferase 1: B4GALT1; beta-1,4-galactosyltransferase 2: B4GALT2.
- Lactose <=> alpha-D-Glucose + D-Galactose. Lactose + H2O <=> alpha-D-Glucose + D-Galactose (R01678, EC 3.2.1.108, 3.2.1.23). Catalysed by lactase-phlorizin hydrolase: LCT (102887366); beta-galactosidase: GLB1.
- Raffinose <=> Sucrose. Raffinose + H2O <=> D-Galactose + Sucrose (R01103, EC 3.2.1.22). Catalysed by alpha-galactosidase: GLA (102878350).
- Melibiose <=> D-Glucose. Melibiose + H2O <=> D-Galactose + D-Glucose (R01101, EC 3.2.1.22). Catalysed by alpha-galactosidase: GLA.
- D-Gal alpha 1->6D-Gal alpha 1->6D-Glucose <=> D-Galactose. D-Gal alpha 1->6D-Gal alpha 1->6D-Glucose + H2O <=> D-Galactose + Melibiose (R05549, EC 3.2.1.22). Catalysed by alpha-galactosidase: GLA.
- Raffinose <=> Stachyose. Stachyose + H2O <=> Raffinose + D-Galactose (R03634, EC 3.2.1.22). Catalysed by alpha-galactosidase: GLA.
- 1-Alkyl-2-acylglycerol <=> 1-Alkyl-2-acylglycerophosphoethanolamine. CDP-ethanolamine + 1-Alkyl-2-acylglycerol <=> CMP + 1-Alkyl-2-acylglycerophosphoethanolamine (R06364, EC 2.7.8.1). Catalysed by ethanolaminephosphotransferase: SELENOI; choline/ethanolamine phosphotransferase: CEPT1.
- sn-Glycerol 3-phosphate <=> Glycerone phosphate. sn-Glycerol 3-phosphate + NAD+ <=> Glycerone phosphate + NADH + H+ (R00842, EC 1.1.1.8). Catalysed by glycerol-3-phosphate dehydrogenase (NAD+): GPD1 (102880604), GPD1L (102882609).
- sn-Glycerol 3-phosphate <=> Glycerol. ATP + Glycerol <=> ADP + sn-Glycerol 3-phosphate (R00847, EC 2.7.1.30). Catalysed by glycerol kinase: GK (102892862), GK2 (102896675).
- sn-Glycerol 3-phosphate <=> Glycerone phosphate. sn-Glycerol 3-phosphate + FAD <=> Glycerone phosphate + FADH2 (R00848, EC 1.1.5.3). Catalysed by glycerol-3-phosphate dehydrogenase: GPD2 (102879110).
- Acylglycerone phosphate <=> O-Alkylglycerone phosphate. Acylglycerone phosphate + Long-chain alcohol <=> O-Alkylglycerone phosphate + Long-chain acid anion (R04311, EC 2.5.1.26). Catalysed by alkyldihydroxyacetonephosphate synthase: AGPS (102892291).
- 1-Alkyl-2-acetyl-sn-glycerol <=> 2-Acetyl-1-alkyl-sn-glycero-3-phosphocholine. CDP-choline + 1-Alkyl-2-acetyl-sn-glycerol <=> CMP + 2-Acetyl-1-alkyl-sn-glycero-3-phosphocholine (R04321, EC 2.7.8.2). Catalysed by diacylglycerol cholinephosphotransferase: CHPT1; choline/ethanolamine phosphotransferase: CEPT1.
- 2-Acetyl-1-alkyl-sn-glycero-3-phosphocholine <=> 1-Organyl-2-lyso-sn-glycero-3-phosphocholine. Acetyl-CoA + 1-Organyl-2-lyso-sn-glycero-3-phosphocholine <=> CoA + 2-Acetyl-1-alkyl-sn-glycero-3-phosphocholine (R03437, EC 2.3.1.67). Catalysed by lysophosphatidylcholine acyltransferase / lyso-PAF acetyltransferase: LPCAT2 (102884144), 102894173, LPCAT1 (102894763); lysophospholipid acyltransferase: LPCAT4 (102884265).
- 1-Organyl-2-lyso-sn-glycero-3-phosphocholine <=> 1-Radyl-2-acyl-sn-glycero-3-phosphocholine. Acyl-CoA + 1-Organyl-2-lyso-sn-glycero-3-phosphocholine <=> CoA + 1-Radyl-2-acyl-sn-glycero-3-phosphocholine (R03438, EC 2.3.1.23). Catalysed by lysophosphatidylcholine acyltransferase / lyso-PAF acetyltransferase: LPCAT2, 102894173, LPCAT1.
- 1-Organyl-2-lyso-sn-glycero-3-phosphocholine <=> 1-Radyl-2-acyl-sn-glycero-3-phosphocholine. 1-Radyl-2-acyl-sn-glycero-3-phosphocholine + H2O <=> 1-Organyl-2-lyso-sn-glycero-3-phosphocholine + Carboxylate (R07387, EC 3.1.1.4). Catalysed by secretory phospholipase A2: PLA2G12B, PLA2G2C, PLA2G2F, PLA2G2A, PLA2G12A, 102891928, PLA2G1B, PLA2G2D, PLA2G5, PLA2G2E, PLA2G3; phospholipase B1, membrane-associated: PLB1; cytosolic phospholipase A2: PLA2G4F, PLA2G4E, PLA2G4A, PLA2G4D, 102888274; calcium-independent phospholipase A2: PLA2G6; HRAS-like suppressor 3: 102884995.
- 2-Acetyl-1-alkyl-sn-glycero-3-phosphocholine <=> 1-Organyl-2-lyso-sn-glycero-3-phosphocholine. 2-Acetyl-1-alkyl-sn-glycero-3-phosphocholine + H2O <=> 1-Organyl-2-lyso-sn-glycero-3-phosphocholine + Acetate (R04452, EC 3.1.1.47). Catalysed by platelet-activating factor acetylhydrolase: PLA2G7 (102884563), PAFAH2 (102895047); platelet-activating factor acetylhydrolase IB subunit alpha: PAFAH1B1 (102893871); platelet-activating factor acetylhydrolase IB subunit beta/gamma: PAFAH1B2 (102878315), PAFAH1B3 (102891566).
- 1,2-Diacyl-sn-glycerol <=> Phosphatidate. ATP + 1,2-Diacyl-sn-glycerol <=> ADP + Phosphatidate (R02240, EC 2.7.1.107). Catalysed by diacylglycerol kinase (ATP): DGKE (102878952), DGKQ (102879858), DGKD (102881617), DGKG (102883031), DGKI (102883642), DGKB (102888163), DGKK (102892185), DGKA (102892581), DGKZ (102894881), DGKH (102895594).
- N-Acetyl-D-glucosamine 6-phosphate <=> D-Glucosamine 6-phosphate. N-Acetyl-D-glucosamine 6-phosphate + H2O <=> D-Glucosamine 6-phosphate + Acetate (R02059, EC 3.5.1.25). Catalysed by N-acetylglucosamine-6-phosphate deacetylase: AMDHD2 (102897523).
- cis-4-Hydroxy-D-proline <=> 1-Pyrroline-4-hydroxy-2-carboxylate. cis-4-Hydroxy-D-proline + Oxygen <=> 1-Pyrroline-4-hydroxy-2-carboxylate + Hydrogen peroxide (R04221, EC 1.4.3.3). Catalysed by D-amino-acid oxidase: DAO.
- 3-(Methylthio)propanoate <=> 1,2-Dihydroxy-5-(methylthio)pent-1-en-3-one. 1,2-Dihydroxy-5-(methylthio)pent-1-en-3-one + Oxygen <=> 3-(Methylthio)propanoate + Formate + CO (R07363, EC 1.13.11.53). Catalysed by 1,2-dihydroxy-3-keto-5-methylthiopentene dioxygenase: ADI1.
- Ethylene oxide <=> Ethylene glycol. Ethylene oxide + H2O <=> Ethylene glycol (R05842, EC 3.3.2.10). Catalysed by soluble epoxide hydrolase / lipid-phosphate phosphatase: EPHX2 (102886924).
